brassinosteroids inactivation in Arabidopsis thaliana
Subsystem of ARA (lmarmiesse/TIMViz), a genome-scale metabolic model of Arabidopsis thaliana. It holds 6 reactions and 12 genes.

- brassinolide + phosphoadenosine-5'-phosphosulfate => adenosine 3',5'-bisphosphate + BL sulfate in the cytosol. RXN-10875, encoded by AT5G43690 or AT4G26280 or AT3G45080 or AT3G45070 or AT2G27570 or AT2G03750 or SOT7 or ST4C or ST4B or ST4A.
- castasterone + phosphoadenosine-5'-phosphosulfate => adenosine 3',5'-bisphosphate + a castasterone-sulfate in the cytosol. RXN-10876, encoded by AT5G43690 or AT4G26280 or AT3G45080 or AT3G45070 or AT2G27570 or AT2G03750 or SOT7 or ST4C or ST4B or ST4A.
- castasterone + UDP-D-glucose => H+ + castasterone-23-O-glucoside + UDP in the cytosol. RXNQT-4398, encoded by DOGT1.
- brassinolide + UDP-D-glucose => H+ + brassinolide-23-O-glucoside + UDP in the cytosol. RXNQT-4397, encoded by DOGT1.
- oxygen + A(H2) + brassinolide => H2O + 26-hydroxybrassinolide + an oxidized electron carrier in the cytosol. RXN-11541, encoded by BAS1.
- castasterone + oxygen + A(H2) => H2O + 26-hydroxycastasterone + an oxidized electron carrier in the cytosol. RXN-11540, encoded by BAS1.

Genes: AT5G43690, AT4G26280, AT3G45080, AT3G45070, AT2G27570, AT2G03750, SOT7, ST4C, ST4B, ST4A, DOGT1, BAS1